Lactobacillus rhamnosus strain RI-004 (Tjmoutinho/Lactobacillus): Atrazine degradation
Organism: Lacticaseibacillus rhamnosus
4 reactions and 2 genes.
The model file names no subsystems; reactions are grouped by the subsystem or pathway that their identifiers have in BiGG, VMH, KEGG or MetaCyc, so a group may be only a fragment of its pathway.

- H2O + H+ + Cyromazine <=> NH3 + N-Cyclopropylammeline in the cytosol. rxn04779 (EC 3.5.4.-), encoded by 47715_._244_._peg_._2149.
- H2O + H+ + N-Cyclopropylammeline <=> NH3 + N-Cyclopropylammelide in the cytosol. rxn04780 (EC 3.5.4.-), encoded by 47715_._244_._peg_._2149.
- H2O + H+ + N-Cyclopropylammelide <=> Cyanuric acid + Cyclopropylamine in the cytosol. rxn04781 (EC 3.5.4.-), encoded by 47715_._244_._peg_._2149.
- H2O + Biuret <=> NH3 + Allophanate in the cytosol. biuret amidohydrolase (EC 3.5.1.84), encoded by 47715_._244_._peg_._2492.